Pathway: Carbon fixation in photosynthetic organisms - Bacillus sp. Man122
KEGG pathway bacm00710
Organism: Bacillus sp. Man122 (Prokaryotes > Bacteria > Bacilli > Bacillus)
Genes are placed on KEGG's reference pathway by orthology. The organism may not use every step.
Only part of this genome's gene assignments is listed here.
Class: Metabolism > Energy metabolism

Reactions:
3-Phospho-D-glyceroyl phosphate => D-Glyceraldehyde 3-phosphate. D-Glyceraldehyde 3-phosphate + Orthophosphate + NAD+ <=> 3-Phospho-D-glyceroyl phosphate + NADH + H+ (R01061, EC 1.2.1.12). Catalysed by glyceraldehyde 3-phosphate dehydrogenase (phosphorylating): gap (MAK48_17520).
D-Glyceraldehyde 3-phosphate <=> Glycerone phosphate (R01015, EC 5.3.1.1). Catalysed by triosephosphate isomerase (TIM): tpiA (MAK48_17510).
D-Fructose 1,6-bisphosphate => D-Fructose 6-phosphate. D-Fructose 1,6-bisphosphate + H2O <=> D-Fructose 6-phosphate + Orthophosphate (R00762, EC 3.1.3.11). Catalysed by fructose-1,6-bisphosphatase II: glpX (MAK48_19160).
Oxaloacetate => Phosphoenolpyruvate. ATP + Oxaloacetate <=> ADP + Phosphoenolpyruvate + CO2 (R00341, EC 4.1.1.49). Catalysed by phosphoenolpyruvate carboxykinase (ATP): pckA (MAK48_15635).
